One subsystem of Clostridium_innocuum_HFG2 (aitorres2/Analysis-of-Metabolic-Interactions-in-a-Synthetic-Consortium-Including-Butyrogenic-Gut-Microbes), a genome-scale metabolic model of [Clostridium] innocuum: 3 reactions and 2 genes.

reaction | equation | compartment | EC | gene rule | PMID
Acyl-CoA:1-acyl-sn-glycero-3-phosphocholine O-acyltransferase | Acyl-CoA + 2-Lysolecithin => H+ + CoA + Lecithin | cytosol | 2.3.1.23 | contig_7_183791_182793 | -
Acyl-CoA:1-alkyl-sn-glycero-3-phosphocholine O-acyltransferase | Acyl-CoA + 1-Alkyl-sn-glycero-3-phosphocholine => H+ + CoA + 1-Radyl-2-acyl-sn-glycero-3-phosphocholine | cytosol | 2.3.1.23 | contig_7_183791_182793 | -
Phospholipid:1,2-diacyl-sn-glycerol O-acyltransferase | 1,2-Diacyl-sn-glycerol + Phospholipid <=> Triglyceride + Lysophospholipid | cytosol | 2.3.1.158 | contig_58_65184_66563 | -

Subsystem: phospholipid remodeling (phosphatidylcholine, yeast)